AGORA2 Streptococcus pneumoniae SPAR55: Heme synthesis
Organism: Streptococcus pneumoniae SPAR55
7 reactions and 2 genes.

reaction | equation | compartment | EC | gene rule | PMID
FCLTc: Ferrochelatase, Cytosol | Fe2+ + Protoporphyrin -> 2 H+ + Protoheme | cytosol | - | SPAR55_RS08005 | -
G1SAT: glutamate-1-semialdehyde aminotransferase | L-Glutamate 1-semialdehyde <-> 5-Amino-4-oxopentanoate | cytosol | 5.4.3.8 | - | -
PPBNGS: Porphobilinogen Synthase | 2 5-Amino-4-oxopentanoate -> 2 H2O + H+ + Porphobilinogen | cytosol | 4.2.1.24 | - | -
HMBS: Hydroxymethylbilane Synthase | H2O + 4 Porphobilinogen -> Hydroxymethylbilane + 4 Ammonium | cytosol | 2.5.1.61, 4.3.1.8 | - | -
UPP3S: Uroporphyrinogen-Iii Synthase | Hydroxymethylbilane -> H2O + Uroporphyrinogen III | cytosol | 4.2.1.75 | - | -
UPPDC1: Uroporphyrinogen Decarboxylase (Uroporphyrinogen Iii) | 4 H+ + Uroporphyrinogen III -> 4 CO2 + Coproporphyrinogen III | cytosol | 4.1.1.37 | - | -
CPPPGO: Coproporphyrinogen Oxidase (O2 Required) | Coproporphyrinogen III + 2 H+ + O2 -> 2 CO2 + 2 H2O + Protoporphyrinogen IX | cytosol | 1.3.3.3 | SPAR55_RS09420 | -